AGORA2 Pseudomonas aeruginosa LESB58: Glycine, serine, alanine, and threonine metabolism
Organism: Pseudomonas aeruginosa LESB58
27 reactions and 65 genes.
Reactions are grouped by the subsystem they have in other AGORA2 strains.

1. O3-acetyl-L-serine:pyrazole 1-(2-amino-2-carboxyethyl)transferase (ALSPT)
   O-Acetyl-L-serine + Pyrazole <=> Acetate + beta-Pyrazol-1-ylalanine + H+  (cytoplasm)
   Genes: WP_003821131.1

2. aspartate kinase, irreversible (ASPKi)
   L-aspartate + ATP => 4-Phospho-L-aspartate + ADP  (cytoplasm)
   Genes: 557722.4.4545.peg

3. aspartate-semialdehyde dehydrogenase (ASAD), EC 1.2.1.11
   L-Aspartate 4-semialdehyde + NADP+ + phosphate <=> 4-Phospho-L-aspartate + H+ + NADPH  (cytoplasm)
   Genes: 557722.4.1821_2.peg or 557722.4.2014_2.peg or 557722.4.2015_2.peg

4. Choline sulfate sulfohydrolase (CHOLSH), EC 3.1.6.6
   Choline sulfate + H2O => Choline + H+ + sulfate  (cytoplasm)
   Genes: PLES_RS00175 or WP_003097323.1

5. choline dehydrogenase (CHOLD), EC 1.1.1.-, 1.1.1.1
   Choline + NAD+ => betaine aldehyde + H+ + NADH  (cytoplasm)
   Genes: WP_012613667.1 or PLES_RS29650 or PLES_RS21520 or PLES_RS28690 or PLES_RS16015 or WP_012614233.1 or PLES_RS16620 or WP_003113628.1 or PLES_RS29925 or PLES_RS15700 or WP_012614171.1 or WP_003119102.1 or PLES_RS17240 or WP_012614393.1

6. betaine-aldehyde dehydrogenase (BETALDHx), EC 1.2.1.8
   betaine aldehyde + H2O + NAD+ => glycine betaine + 2 H+ + NADH  (cytoplasm)
   Genes: PLES_RS29655

7. betaine-aldehyde dehydrogenase (BETALDHy), EC 1.2.1.8
   betaine aldehyde + H2O + NADP+ => glycine betaine + 2 H+ + NADPH  (cytoplasm)
   Genes: PLES_RS29655

8. Creatine amidinohydrolase (CREADNH)
   creatine + H2O <=> Sarcosine + Urea  (cytoplasm)
   Genes: PLES_RS20590

9. sarcosine oxidase (SARCOX), EC 1.5.3.1
   H2O + O2 + Sarcosine => formaldehyde + Glycine + Hydrogen peroxide  (cytoplasm)
   Genes: PLES_RS29880 and PLES_RS29870

10. glycine-cleavage complex (GCCa), EC 1.4.4.2
   Glycine + H+ + Lipoylprotein => S-Aminomethyldihydrolipoylprotein + CO2  (cytoplasm)
   Genes: PLES_RS14810 or PLES_RS28825 or WP_012614632.1

11. glycine cleavage complex (GCCb), EC 2.1.2.10
   S-Aminomethyldihydrolipoylprotein + 5,6,7,8-Tetrahydrofolate => Dihydrolipolprotein + 5,10-Methylenetetrahydrofolate + Ammonium  (cytoplasm)
   Genes: ((PLES_RS28830 or PLES_RS14805) and (PLES_RS14825 or PLES_RS28835)) or WP_003112584.1 or PLES_RS22515

12. glycine-cleavage complex (GCCc), EC 1.8.1.4
   Dihydrolipolprotein + NAD+ => H+ + Lipoylprotein + NADH  (cytoplasm)
   Genes: PLES_RS26860 or ((PLES_RS14810 or PLES_RS28825) and (PLES_RS28830 or PLES_RS14805)) or ((PLES_RS14805 or PLES_RS28830) and unknown genes

13. Glycine Hydroxymethyltransferase, Reversible (GHMT2r), EC 2.1.2.1
   L-serine + 5,6,7,8-Tetrahydrofolate <=> Glycine + H2O + 5,10-Methylenetetrahydrofolate  (cytoplasm)
   Genes: 557722.4.2923.peg or 557722.4.5119.peg or 557722.4.5973.peg

14. Threonine Aldolase (THRAr), EC 4.1.2.5
   L-threonine <=> Acetaldehyde + Glycine  (cytoplasm)
   Genes: 557722.4.4547.peg or 557722.4.5971.peg

15. pro-D[c]:oxygen oxidoreductase (deaminating) (D_PROHOX), EC 1.4.3.3
   O2 + D-proline => 1-pyrroline-2-carboxylate + Hydrogen peroxide + H+  (cytoplasm)
   Genes: WP_012614354.1 or PLES_RS20850

16. glycerate dehydrogenase (GLYD), EC 1.1.1.29
   H+ + 3-hydroxypyruvate + NADH <=> D-glycerate + NAD+  (cytoplasm)
   Genes: WP_012614336.1 or PLES_RS05620 or PLES_RS05620 or PLES_RS25770 or WP_003094919.1 or PLES_RS05620 or WP_012614336.1

17. Glycerate dehydrogenase (NADP) (GLYDy), EC 1.1.1.79, 1.1.1.81
   H+ + 3-hydroxypyruvate + NADPH <=> D-glycerate + NADP+  (cytoplasm)
   Genes: PLES_RS05620 or WP_012614336.1 or WP_012614336.1 or PLES_RS05620

18. homoserine dehydrogenase (NADH) (HSDx), EC 1.1.1.3
   L-homoserine + NAD+ <=> L-Aspartate 4-semialdehyde + H+ + NADH  (cytoplasm)
   Genes: 557722.4.1296.peg

19. homoserine dehydrogenase (NADPH) (HSDy), EC 1.1.1.3
   L-homoserine + NADP+ <=> L-Aspartate 4-semialdehyde + H+ + NADPH  (cytoplasm)
   Genes: 557722.4.1296.peg

20. homoserine kinase (HSK), EC 2.7.1.39
   ATP + L-homoserine => ADP + H+ + O-phosphonato-L-homoserine(2-)  (cytoplasm)
   Genes: 557722.4.6059_6.peg

21. Threonine Synthase (THRS), EC 4.2.3.1
   H2O + O-phosphonato-L-homoserine(2-) => phosphate + L-threonine  (cytoplasm)
   Genes: 557722.4.1297.peg

22. L-Threonine Deaminase (THRD_L), EC 4.3.1.19
   L-threonine => 2-Oxobutanoate + Ammonium  (cytoplasm)
   Genes: 557722.4.341_3.peg or 557722.4.3977_3.peg

23. 3-Phospho-D-glycerateNAD+ 2-oxidoreductase (PGCDr), EC 1.1.1.95
   3-Phospho-D-glycerate + NAD+ <=> 3-phosphonatooxypyruvate(3-) + H+ + NADH  (cytoplasm)
   Genes: 557722.4.5147.peg

24. Phosphoserine Transaminase (PSERT), EC 2.6.1.52
   3-phosphonatooxypyruvate(3-) + L-glutamate => 2-Oxoglutarate + O-Phospho-L-serine  (cytoplasm)
   Genes: 557722.4.1977_2.peg

25. Phosphoserine Phosphatase (L-Serine) (PSP_L), EC 3.1.3.3
   H2O + O-Phospho-L-serine => phosphate + L-serine  (cytoplasm)
   Genes: 557722.4.1885_4.peg or 557722.4.346_4.peg or 557722.4.3682_4.peg or 557722.4.4304_4.peg or 557722.4.4363_4.peg or 557722.4.5493_4.peg or 557722.4.5846_4.peg or 557722.4.6112_4.peg

26. L-Serine hydro-lyase (adding homocysteine) (CYSTS2)
   Hydrogen sulfide + L-serine => L-cysteine + H2O  (cytoplasm)
   Genes: WP_012613501.1 or PLES_RS02035

27. d_Serine deaminase (SERD_D), EC 4.3.1.18
   D-serine => Ammonium + Pyruvate  (cytoplasm)
   Genes: WP_012613833.1 or PLES_RS08860

Genes: WP_003821131.1, 557722.4.1821_2.peg, 557722.4.2014_2.peg, 557722.4.2015_2.peg, 557722.4.4545.peg, PLES_RS29655, WP_012613667.1, PLES_RS29650, PLES_RS21520, PLES_RS28690, PLES_RS16015, WP_012614233.1, PLES_RS16620, WP_003113628.1, PLES_RS29925, PLES_RS15700, WP_012614171.1, WP_003119102.1, PLES_RS17240, WP_012614393.1, PLES_RS00175, WP_003097323.1, PLES_RS20590, WP_012613501.1, PLES_RS02035, WP_012614354.1, PLES_RS20850, PLES_RS14810, PLES_RS28825, WP_012614632.1, PLES_RS28830, PLES_RS14805, PLES_RS14825, PLES_RS28835, WP_003112584.1, PLES_RS22515, PLES_RS26860, 557722.4.2923.peg, 557722.4.5119.peg, 557722.4.5973.peg, WP_012614336.1, PLES_RS05620, PLES_RS25770, WP_003094919.1, 557722.4.1296.peg, 557722.4.6059_6.peg, 557722.4.5147.peg, 557722.4.1977_2.peg, 557722.4.1885_4.peg, 557722.4.346_4.peg, 557722.4.3682_4.peg, 557722.4.4304_4.peg, 557722.4.4363_4.peg, 557722.4.5493_4.peg, 557722.4.5846_4.peg, 557722.4.6112_4.peg, PLES_RS29880, PLES_RS29870, WP_012613833.1, PLES_RS08860, 557722.4.4547.peg, 557722.4.5971.peg, 557722.4.341_3.peg, 557722.4.3977_3.peg, 557722.4.1297.peg